A KEGG organism pathway
Organism: Curtobacterium flaccumfaciens AGQB46 (Prokaryotes > Bacteria > Actinomycetota > Curtobacterium)
The steps and any description are KEGG's general ones. This genome's genes are matched to them by orthology.
Only part of this genome's gene assignments is listed here.

Reactions
Urea-1-carboxylate => CO2. Urea-1-carboxylate + H2O <=> 2 CO2 + 2 Ammonia (R00005, EC 3.5.1.54). Catalysed by allophanate hydrolase: atzF (OE229_03795).

Name of this pathway: Atrazine degradation - Curtobacterium flaccumfaciens AGQB46
KEGG pathway cpoi00791
Class: Metabolism > Xenobiotics biodegradation and metabolism
